pectin degradation II in an organism or community that the file does not name
Subsystem of filtered-Reactions.tbl (DriesClose/Validation-PaRMMoSaHN), a genome-scale metabolic model of an organism or community that the file does not name. It holds 4 reactions and 1 gene.

- Glucuronate ⇌ D-Fructuronate in the cytosol. D-glucuronate aldose-ketose-isomerase (EC 5.3.1.12), encoded by KDHFCO_04510.
- beta-D-Glucuronic acid ⇌ D-Fructuronate in the cytosol. D-glucuronate aldose-ketose-isomerase (EC 5.3.1.12), encoded by KDHFCO_04510.
- D-Galacturonate ⇌ D-Tagaturonate in the cytosol. D-Galacturonate aldose-ketose-isomerase (EC 5.3.1.12), encoded by KDHFCO_04510.
- galacturonate ⇌ D-Tagaturonate in the cytosol. D-Galacturonate aldose-ketose-isomerase (EC 5.3.1.12), encoded by KDHFCO_04510.